Mismatch repair - Neisseria meningitidis 8013 (serogroup C)
KEGG pathway nmt03430
Organism: Neisseria meningitidis 8013 (serogroup C) (Prokaryotes > Bacteria > Betaproteobacteria > Neisseria)
Projected from a reference pathway through KEGG orthologs, so not all of it need apply to this organism.
Class: Genetic Information Processing > Replication and repair

DNA mismatch repair (MMR) is a highly conserved biological pathway that plays a key role in maintaining genomic stability. MMR corrects DNA mismatches generated during DNA replication, thereby preventing mutations from becoming permanent in dividing cells. MMR also suppresses homologous recombination and was recently shown to play a role in DNA damage signaling. Defects in MMR are associated with genome-wide instability, predisposition to certain types of cancer including HNPCC, resistance to certain chemotherapeutic agents, and abnormalities in meiosis and sterility in mammalian systems. The Escherichia coli MMR pathway has been extensively studied and is well characterized. In E. coli, the mismatch-activated MutS-MutL-ATP complex licenses MutH to incise the nearest unmethylated GATC sequence. UvrD and an exonuclease generate a gap. This gap is filled by pol III and DNA ligase. The GATC sites are then methylated by Dam. Several human MMR proteins have been identified based on their homology to E. coli MMR proteins. These include human homologs of MutS and MutL. Although E. coli MutS and MutL proteins are homodimers, human MutS and MutL homologs are heterodimers. The role of hemimethylated dGATC sites as a signal for strand discrimination is not conserved from E. coli to human. Human MMR is presumed to be nick-directed in vivo, and is thought to discriminate daughter and template strands using a strand-specific nick.

Genes:
mutS (NMV_2374): DNA mismatch repair protein MutS [K03555]
mutL (NMV_0944): DNA mismatch repair protein MutL [K03572]
uvrD (NMV_0259): DNA helicase II [K03657; EC 5.6.2.4]
xseA (NMV_1035): exodeoxyribonuclease VII large subunit (exonuclease VII large subunit) [K03601; EC 3.1.11.6]
xseB (NMV_0287): exodeoxyribonuclease VII small subunit (exonuclease VII small subunit) [K03602; EC 3.1.11.6]
recJ (NMV_1567): single-stranded-DNA-specific exonuclease RecJ [K07462; EC 3.1.-.-]
ssb (NMV_0926): single-stranded binding protein (SSB; helix-destabilizing protein) [K03111]
dnaE (NMV_1992): DNA polymerase III alpha subunit [K02337; EC 2.7.7.7]
dnaN (NMV_2089): DNA polymerase III beta subunit [K02338; EC 2.7.7.7]
dnaZX (NMV_0943): DNA polymerase III tau/gamma subunits [K02343; EC 2.7.7.7]
holA (NMV_1692): DNA polymerase III delta subunit [K02340; EC 2.7.7.7]
holB (NMV_1625): DNA polymerase III delta' subunit [K02341; EC 2.7.7.7]
dnaQ (NMV_0879): DNA polymerase III epsilon subunit [K02342; EC 2.7.7.7]
NMV_0933: putative DnaQ-like exonuclease [K02342; EC 2.7.7.7]
NMV_0832: putative DNA polymerase III chi subunit [K02339; EC 2.7.7.7]
ligA (NMV_1734): DNA ligase (polydeoxyribonucleotide synthase [NAD+]) [K01972; EC 6.5.1.2]
